iTSA525 (Wheaties91/ctherm_tsacch_coculture), a genome-scale metabolic model of an organism or community that the file does not name: subsystems with one or two reactions

- 0.38706 L-Alanine + 0.110581 L-Arginine + 0.233136 L-Asparagine + 0.257189 L-Aspartate + 0.0480035 L-Cysteine + 0.254395 L-Glutamate + 0.0856732 L-Glutamine + 0.477463 Glycine + 0.0494816 L-Histidine + 0.394307 L-Isoleucine + 0.366298 L-Leucine + 0.31055 L-Lysine + 0.126241 L-Methionine + 0.144275 L-Phenylalanine + 0.150143 L-Proline + 0.3138 L-Serine + 0.218971 L-Threonine + 0.0206143 L-Tryptophan + 0.126417 L-Tyrosine + 0.31972 L-Valine + 0.00016 AMP + 0.00241 Nicotinamide adenine dinucleotide + 0.00052 Nicotinamide adenine dinucleotide phosphate + 6e-05 Nicotinamide adenine dinucleotide - reduced + 9e-05 Nicotinamide adenine dinucleotide phosphate - reduced + 0.0024484 D-Glucose + 0.0162381 L-rhamnose + 0.00376774 mannosamine + 0.00761159 d-glucosamine + 0.0142083 D-Galactose + 0.00888019 L-fucose + 0.425714 potassium + 0.0613153 magnesium + 0.00207941 Fe3+ + 0.00193165 Calcium + 0.000553137 Diphosphate + 0.0173916 dATP + 0.00977913 dCTP + 0.00900121 dGTP + 0.0177195 dTTP + 0.0238278 CTP + 0.0219907 GTP + 0.0444834 UTP + 1.87083e-06 Stearoyllipoteichoic acid (n=24), linked, D-alanine substituted + 6.5877e-07 Stearoyllipoteichoic acid (n=24), linked, glucose substituted + 5.89968e-07 Stearoyllipoteichoic acid (n=24), linked, N-acetyl-D-glucosamine + 1.41413e-06 lipoteichoic acid n24 linked unsubstituted, T. saccharolyticum specific + 8.49946e-06 monoglucosyl 1 2 diacylglycerol, T. saccharolyticum specific + 1.09677e-05 diglucosyl 1,2-diacylglycerol, T. saccharolyticum specific + 6.58878e-06 triglucosyl 1 2 diacylglycerol, T. saccharolyticum specific + 4.06311e-07 Cardiolipin, T. saccharolyticum specific + 1.57855e-05 phosphatidylglycerol, T. saccharolyticum specific + 1.97399e-06 lysylphophatidylglycerol, T. saccharolyticum specific + 4.99841e-05 phosphatidylethanolamine, T. saccharolyticum specific + 0.101533 Peptidoglycan subunit, T. saccharolyticum specific + 0.00360847 glycerol teichoic acid n45 unlinked unsubstituted, T. saccharolyticum specific + 0.00233751 glycerol teichoic acid n45 unlinked D ala substituted, T. saccharolyticum specific + 0.00171876 glycerol teichoic acid n45 unlinked glucose substituted, T. saccharolyticum specific + 0.00311135 minor teichoic acid acetylgalactosamine glucose phosphate n30, T. saccharolyticum specific + 105 H2O + 105.047 ATP → 105 H+ + 104.999 ADP + 104.991 Phosphate + Biomass for thermoanaerobacterium saccharolyticum in the cytoplasm. biomass production reaction, no gene assigned.
Subsystem: Biomass

- ATP + Adenosyl cobinamide → H+ + Adenosyl cobinamide phosphate + ADP in the cytoplasm. Adenosylcobinamidekinase (EC 2.7.1.156), encoded by cobalbumin_biosynthesis_protein.
- Adenosine-GDP-cobinamide + N1-(alpha-D-ribosyl)-5,6-dimethylbenzimidazole → H+ + GMP + Adenosylcobalamin in the cytoplasm. Adenosylcobalamin5'-phosphatesynthase (EC 2.7.8.26), encoded by Cobalamin_synthase.
Subsystem: Porphyrin and Chlorophyll Metabolism

- H+ + L-Alanine + Pimeloyl-CoA ⇌ Coenzyme A + CO2 + 8-Amino-7-oxononanoate in the cytoplasm. 8-amino-7-oxononanoate synthase (EC 2.3.1.47), no gene assigned.
- ATP + CO2 + 7,8-Diaminononanoate ⇌ 3 H+ + ADP + Phosphate + Dethiobiotin in the cytoplasm. dethiobiotinsynthase (EC 6.3.3.3), no gene assigned.
Subsystem: Biotin Metabolism

- H+ + Nicotinamide adenine dinucleotide phosphate - reduced + 5-Amino-6-(5'-phosphoribosylamino)uracil → Nicotinamide adenine dinucleotide phosphate + 5-Amino-6-(5'-phosphoribitylamino)uracil in the cytoplasm. 5-amino-6-(5-phosphoribosylamino)uracil reductase (EC 1.1.1.193), encoded by riboflavin_biosynthesis_protein_RibD.
- H+ + ATP + FMN → Diphosphate + Flavin adenine dinucleotide oxidized in the cytoplasm. FMNadenylyltransferase (EC 2.7.7.2), encoded by riboflavin_biosynthesis_protein_RibF.
Subsystem: Riboflavin Metabolism

- S-Adenosyl-L-methionine + Sulfur + Dethiobiotin ⇌ H+ + L-Methionine + Biotin + 5'-deoxyadenosine in the cytoplasm. Biotin synthase (EC 2.8.1.6), encoded by Radical_SAM_domain_protein_0540 or Radical_SAM_domain_protein_2362.
Subsystem: Biotin metabolism

- H+ + ATP + Cobinamide ⇌ Adenosyl cobinamide + Inorganic triphosphate in the cytoplasm. Cobinamide adenyltransferase (EC 2.5.1.17), encoded by ATP:corrinoid_adenosyltransferase_BtuR/CobO/CobP.
- H+ + Nicotinamide adenine dinucleotide phosphate - reduced + L-Glutamyl-tRNA (Glu) → Nicotinamide adenine dinucleotide phosphate + L-Glutamate 1-semialdehyde + tRNA (Glu) in the cytoplasm. glutamyl-tRNA reductase (EC 1.2.1.70), encoded by Glutamyl__tRNA_reductase.
Subsystem: Porphyrin and chlorophyll metabolism

- 4-Hydroxy-2-oxoglutarate ⇌ Pyruvate + Glyoxylate in the cytoplasm. 2-dehydro-3-deoxy-phosphogluconatealdolase (EC 4.1.3.42), encoded by carboxyl_transferase or 2__dehydro__3__deoxyphosphogluconate_aldolase/4__hydroxy__2__oxoglutarate_aldolase.
Subsystem: pentose phospahte pathway/glyoxylate and dibarboxylate metabolism

- L-Glutamate 1-semialdehyde → 5-Amino-4-oxopentanoate in the cytoplasm. glutamate-1-semialdehyde aminotransferase (EC 2.7.7.24), encoded by Glutamate__1__semialdehyde_2,1__aminomutase.
Subsystem: Porphyrin and chlorophyll Metabolism

- H+ + Nicotinamide adenine dinucleotide phosphate - reduced + Dihydroxyacetone phosphate → Nicotinamide adenine dinucleotide phosphate + Glycerol 3-phosphate in the cytoplasm. glycerol-3-phosphate dehydrogenase (NADP) (EC 1.1.1.94), encoded by Glycerol__3__phosphate_dehydrogenase_NADP+.
Subsystem: Glycerophospholipid metabolism

- ATP + H2O + L-Glutamine + Xanthosine 5'-phosphate → 2 H+ + Diphosphate + L-Glutamate + AMP + GMP in the cytoplasm. GMPsynthase (EC 6.3.5.2), encoded by GMP_synthase_glutamine__hydrolyzing.
Subsystem: Purine metabolism

- Nicotinamide adenine dinucleotide phosphate + 6-Phospho-D-gluconate → CO2 + Nicotinamide adenine dinucleotide phosphate - reduced + D-Ribulose 5-phosphate in the cytoplasm. phosphogluconatedehydrogenase (EC 1.1.1.44), encoded by 6__phosphogluconate_dehydrogenase,_decarboxylating.
- Nicotinamide adenine dinucleotide + 6-Phospho-D-gluconate → CO2 + Nicotinamide adenine dinucleotide - reduced + D-Ribulose 5-phosphate in the cytoplasm. phosphogluconate dehydrogenase (EC 1.1.1.44), encoded by 6__phosphogluconate_dehydrogenase,_decarboxylating.
Subsystem: Pentose phosphate pathway

- Nicotinamide adenine dinucleotide + 3-Mercaptolactate ⇌ Nicotinamide adenine dinucleotide - reduced + H+ + Mercaptopyruvate in the cytoplasm. 3-Mercaptolactate:NAD+ oxidoreductase (EC 1.1.1.27), encoded by L__lactate_dehydrogenase.
- Nicotinamide adenine dinucleotide phosphate + L-sulfolactate → H+ + Nicotinamide adenine dinucleotide phosphate - reduced + 3-Sulfopyruvate in the cytoplasm. L-sulfolactatedehydrogenase(NADP+) (EC 1.1.1.272), encoded by D__isomer_specific_2__hydroxyacid_dehydrogenase_NAD__binding_protein.
Subsystem: Cysteine and methionine metabolism

- 5 H+ + 3 Nicotinamide adenine dinucleotide phosphate - reduced + Sulfite → 3 H2O + Hydrogen sulfide + 3 Nicotinamide adenine dinucleotide phosphate in the cytoplasm. Sulfite reductase (NADPH2) (EC 1.8.1.2, 1.8.4.8), encoded by GenBank_sulfite_reductase,_subunit_C and GenBank_sulfite_reductase,_subunit_B and GenBank_sulfite_reductase,_subunit_A.
- Phosphate + Adenosine 5'-phosphosulfate → H2O + 3'-Phosphoadenylyl sulfate in the cytoplasm. 3'-phospho-5'-adenylyl sulfate 3'-phosphohydrolase (EC 3.1.3.7), encoded by GenBank_phosphoesterase_RecJ_domain_protein.
Subsystem: Sulfur Metabolism

- Phosphate + N-Ribosylnicotinamide ⇌ H+ + Nicotinamide + alpha-D-Ribose 1-phosphate in the cytoplasm. purine-nucleoside phosphorylase (EC 2.4.2.1), encoded by Purine_nucleoside_phosphorylase_deoD__type.
Subsystem: Nucleobase metabolism

- L-Threonine ⇌ Acetaldehyde + Glycine in the cytoplasm. ThreonineAldolase (EC 4.1.2.48, 4.1.2.5), encoded by aromatic_amino_acid_beta__eliminating_lyase/threonine_aldolase or queuosine_biosynthesis_protein_QueD.
Subsystem: Glycine, serine and threonine metabolism

- ATP + Thiamin → H+ + AMP + Thiamine diphosphate in the cytoplasm. thiaminediphosphokinase (EC 2.7.6.2), encoded by thiamine_pyrophosphokinase.
- H+ + 4-Methyl-5-(2-phosphoethyl)-thiazole + 2-Methyl-4-amino-5-hydroxymethylpyrimidine diphosphate → Diphosphate + Thiamin monophosphate in the cytoplasm. thiamine-phosphatediphosphorylase (EC 2.5.1.3), encoded by Thiamine__phosphate_pyrophosphorylase.
Subsystem: Thiamine metabolism

- UDP-N-acetyl-D-glucosamine + Undecaprenyl-diphospho-N-acetylmuramoyl-L-alanyl-D-glutamyl-meso-2,6-diaminopimeloyl-D-alanyl-D-alanine → H+ + UDP + Undecaprenyl-diphospho-N-acetylmuramoyl-(N-acetylglucosamine)-L-ala-D-glu-meso-2,6-diaminopimeloyl-D-ala-D-ala in the cytoplasm. UDP N acetylglucosamine N acetylmuramyl pentapeptide pyrophosphoryl undecaprenol N acetylglucosamine transferase (EC 2.4.1.227), encoded by UDP__N__acetylglucosamine____N__acetylmuramyl__pentapeptide_pyrophosphoryl__undecaprenol_N__acetylglucosamine_transferase.
Subsystem: Peptidoglycan biosynthesis

- D-Xylose ⇌ D-Xylulose in the cytoplasm. xylose isomerase (EC 5.3.1.5), encoded by Xylose_isomerase.
- D-Fructose → D-Glucose in the cytoplasm. xyloseisomerase (EC 5.3.1.5), encoded by Xylose_isomerase.
Subsystem: Pentose and glucuronate interconversions/Fructose and mannose metabolism

- ATP + D-Xylulose → H+ + ADP + D-Xylulose 5-phosphate in the cytoplasm. xylulokinase (EC 2.7.1.17), encoded by xylulokinase.
Subsystem: Pentose and glucuronate interconversions

- Glycine + Nicotinamide adenine dinucleotide + 5,6,7,8-Tetrahydrofolate → CO2 + 5,10-Methylenetetrahydrofolate + Nicotinamide adenine dinucleotide - reduced + Ammonium in the cytoplasm. glycine:NAD+ 2-oxidoreductase (tetrahydrofolate-methylene-adding); glycine cleavage system (EC 1.4.1.27, 1.4.4.2, 1.8.1.4, 2.1.2.10), encoded by Aminomethyltransferase or GenBank_Glycine_cleavage_system_H_protein or GenBank_glycine_dehydrogenase_decarboxylating_subunit_1 or GenBank_glycine_dehydrogenase_decarboxylating_subunit_2 or GenBank_dihydrolipoamide_dehydrogenase.
Subsystem: Glyoxylate and dicarboxylate Metabolism

- ferredoxin (reduced) 2[4Fe-4S] + Nicotinamide adenine dinucleotide + H+ → ferredoxin (oxidized) 2[4Fe-4S] + Nicotinamide adenine dinucleotide - reduced in the cytoplasm. Ferredoxin oxidoreductase (EC 1.18.1.3, 1.18.1.7), encoded by GenBank_Dihydroorotate_dehydrogenase,_electron_transfer_subunit.
- ferredoxin (reduced) 2[4Fe-4S] [cytoplasm] + Nicotinamide adenine dinucleotide [cytoplasm] + 2 H+ [cytoplasm] → ferredoxin (oxidized) 2[4Fe-4S] [cytoplasm] + Nicotinamide adenine dinucleotide - reduced [cytoplasm] + H+ [extracellular]. Ferredoxin oxidoreductase (EC 1.18.1.2), encoded by glutamate_synthase_NADPH,_homotetrameric and oxidoreductase_FAD/NADP__binding_domain_protein.
Subsystem: ferredoxin reductases

- Acetate [cytoplasm] + Na plus c [cytoplasm] → Acetate [extracellular] + Na plus e [extracellular]. acetate/Na+ symport (EC 1.18.1.3, 1.18.1.7), encoded by see below.
Subsystem: transport

- ATP [cytoplasm] + H2O [cytoplasm] + potassium [extracellular] ⇌ H+ [cytoplasm] + ADP [cytoplasm] + Phosphate [cytoplasm] + potassium [cytoplasm]. potassium-transporting ATPase (EC 7.2.2.6), encoded by potassium_transporting_ATPase_potassium_binding_subunit_C_chain and potassium_transporting_ATPase_potassium_binding_subunit_B_chain and potassium_transporting_ATPase_potassium_binding_subunit_A_chain.
- ATP [cytoplasm] + H2O [cytoplasm] + Phosphate [extracellular] → ADP [cytoplasm] + H+ [cytoplasm] + 2 Phosphate [cytoplasm]. Phosphate transport via ABC system (EC 7.2.2.6), encoded by phosphate_ABC_transporter_inner_membrane_subunit_PstC and phosphate_ABC_transporter_inner_membrane_subunit_PstA and phosphate_ABC_transporter_ATPase_subunit.
Subsystem: Transport